A KEGG organism pathway
Organism: Pseudoalteromonas translucida TAC125 (Prokaryotes > Bacteria > other Gammaproteobacteria > Pseudoalteromonas)
Genes are placed on KEGG's reference pathway by orthology. The organism may not use every step.

## Interactions and regulation (reference wiring, genes placed by orthology)
- Key: -> activation, -| inhibition, => induced expression, =| repressed expression, --- binding, -+- dissociation, ..> indirect effect, -/- lost interaction, ... state change.
- Orthophosphate is linked to the complex of pstB + pstA + pstC + PSHAa0599 [pstS] (relation type not given)
- Sodium cation is linked to the complex of PSHAa1626 [natA] + PSHAa1625 [natB] (relation type not given)
- Fe3+ is linked to the complex of fbpC/PSHAa1614 [afuC] + fbpB/PSHAa1613 [afuB] + fbpA/PSHAa1612 [afuA] (relation type not given)
- Molybdate is linked to chlD (relation type not given)
- Lipoprotein is linked to the complex of lolD + lolC/lolE (relation type not given)
- Lipopolysaccharide is linked to the complex of PSHAa2550 [lptB] + PSHAa2421 [lptG] + PSHAa2422 [lptF] (relation type not given)
- Heme is linked to the complex of ccmA + ccmB + ccmC (relation type not given)
- Phospholipid is linked to the complex of PSHAa2544 [mlaF] + PSHAa2543 [mlaE] + PSHAa2541 [mlaC]/PSHAa1129 [mlaC] + PSHAa2542 [mlaD] + PSHAa2540 [mlaB] (relation type not given)
- Vitamin B12 is linked to PSHAa2562 [btuF] (relation type not given)

## Genes
- chlD (PSHAa2778): putative anion transport protein (ABC superfamily, ATP-binding protein) [K05776]
- PSHAa1612: putative ABC-type transport system, periplasmic component [K02012]
- fbpA (PSHAa2663): Iron(III) ABC transporter, periplasmic iron(III)-binding protein [K02012]
- fbpB (PSHAa2662): Iron(III) ABC transporter, permease protein [K02011]
- PSHAa1613: putative ABC-type transport system, permease component [K02011]
- fbpC (PSHAa2661): Iron(III) ABC transporter, ATP-binding protein [K02010; EC 7.2.2.7]
- PSHAa1614: putative ABC-type transport system, ATPase component [K02010; EC 7.2.2.7]
- PSHAa2541: putative ABC-type transport system, auxiliary component [K07323]
- PSHAa1129: putative transport protein (ABC superfamily, atp_bind and membrane) [K07323]
- PSHAa2542: putative transport protein (ABC superfamily, periplasmic binding component) [K02067]
- PSHAa2543: putative transport protein (ABC superfamily, membrane) [K02066]
- PSHAa2540: putative anti-sigma B factor antagonist [K07122]
- PSHAa2544: putative transport protein (ABC superfamily, atp-binding) [K02065]
- PSHAa0599: putative phosphate ABC transporter [K02040]
- pstC (PSHAa0309): putative phosphate ABC transporter, permease protein [K02037]
- pstA (PSHAa0310): putative phosphate transport system permease protein [K02038]
- pstB (PSHAa0311): Phosphate import ATP-binding protein pstB(Phosphate-transporting ATPase)(ABC phosphate transporter) [K02036; EC 7.3.2.1]
- sapA (PSHAa2051): putative ABC transporter, periplasmic peptide-binding protein [K19226]
- sapB (PSHAa2052): peptide transport protein (ABC superfamily, membrane) [K19227]
- sapC (PSHAa2053): peptide transport protein (ABC superfamily, membrane) [K19228]
- sapD (PSHAa2054): peptide transport protein (ABC superfamily, atp_bind) [K19229]
- sapF (PSHAa2055): peptide transport protein (ABC superfamily, atp_bind) [K19230]
- PSHAa2562: putative ABC transporter, periplasmic substrate-binding protein [K06858]
- PSHAa1625: putative ABC-type Na+ efflux pump, permease component [K09696]
- PSHAa1626: sodium ABC exporter ATP-binding protein [K09697; EC 7.2.2.4]
- lolC (PSHAa1388): transport protein of outer membrane lipoproteins (ABC superfamily, membrane) [K09808]
- lolE (PSHAa1390): putative lipoprotein releasing system transmembrane protein [K09808]
- lolD (PSHAa1389): transport protein of inner membrane lipoproteins (ABC superfamily, ATP-binding) [K09810; EC 7.6.2.-]
- ccmD (PSHAa0825): heme exporter protein D (Cytochrome c-type biogenesis protein ccmD) [K02196]
- ccmC (PSHAa0824): heme exporter protein C (Cytochrome c-type biogenesis protein ccmC) [K02195]
- ccmB (PSHAa0823): heme exporter protein B, ABC superfamily (Cytochrome c-type biogenesis protein ccmB) [K02194]
- ccmA (PSHAa0822): heme exporter protein A, ABC superfamily (Cytochrome c-type biogenesis ATP-binding protein ccmA) [K02193; EC 7.6.2.5]
- PSHAa2422: putative membrane protein [K07091]
- PSHAa2421: putative membrane protein [K11720]
- PSHAa2550: putative transport protein (ABC superfamily, atp-binding protein) [K06861; EC 7.5.2.5]
- ftsX (PSHAa0356): cell division protein [K09811]
- ftsE (PSHAa0355): cell division protein (ABC transporteur superfamily, ATP_binding) [K09812]
- msbA (PSHAa1661): lipid transport protein, flippase (ABC superfamily, membrane (N-terminal), atp_bind (C-terminal)) In E.coli MsbA plays a role in lipid A and possibly glycerophospholipid transport [K11085; EC 7.5.2.6]
- PSHAa1372: putative ABC transporter, ATP-binding protein [K24821]
- PSHAa1698: putative ABC transporter, ATP-binding/permease protein [K18893]
- cydC (PSHAa2022): cysteine transport (export) protein (ABC superfamily, membrane (N-terminal), atp_bind (C-terminal)) [K16012]
- cydD (PSHAa2021): cysteine transport (export) protein (ABC superfamily, membrane (N-terminal), atp_bind (C-terminal)) [K16013]

This pathway is ABC transporters - Pseudoalteromonas translucida TAC125.
KEGG pathway pha02010
Class: Environmental Information Processing > Membrane transport
